Exchange and demand reactions in Arabidopsis thaliana
Subsystem of DielModel_Pipeline (LucianaMartins26/DielModels), a genome-scale metabolic model of Arabidopsis thaliana. It holds 44 reactions.

Boundary reactions, cytosol Day, leaves the system: Folate_c Day; Riboflavin_c Day; Biotin_c Day; Chlorophyll a_c Day; Ubiquinone_c Day; Thiamin_c Day; Nicotinamide_c Day; CoA_c Day.

Boundary reactions, cytosol Day, enters the system: CO2_c Day; Hydrogen sulfide_c Day; Orthophosphate_c Day.

Boundary reactions, cytosol Day, both ways: Oxygen_c Day.

Boundary reactions, cytosol Day, closed by default: L-Glutamate_c Day; L-Glutamine_c Day; L-Aspartate_c Day; L-Alanine_c Day; L-Serine_c Day; Maltose_c Day.

Boundary reactions, plastid Day, enters the system: hv_p Day.

Boundary reactions, cytosol Night, leaves the system: Folate_c Night; Riboflavin_c Night; Biotin_c Night; Ubiquinone_c Night; Thiamin_c Night; Nicotinamide_c Night; CoA_c Night.

Boundary reactions, cytosol Night, closed by default: Chlorophyll a_c Night; L-Glutamate_c Night; L-Glutamine_c Night; L-Aspartate_c Night; L-Alanine_c Night; L-Serine_c Night; alpha-D-Glucose_c Night; Maltose_c Night; Sucrose_c Night.

Boundary reactions, cytosol Night, enters the system: CO2_c Night; Hydrogen sulfide_c Night; Sulfate_c Night; Orthophosphate_c Night.

Boundary reactions, cytosol Night, both ways: H2O_c Night; Oxygen_c Night; Nitrate_c Night; NH3_c Night.

Boundary reactions, plastid Night, closed by default: hv_p Night.